Reactions with no subsystem in an organism or community that the file does not name (part 43 of 226)
Subsystem of Universal-model-MNXref-all (YunliEricHsieh/IMIC), a genome-scale metabolic model of an organism or community that the file does not name. It holds 64337 reactions.

11255. MNXR194150_c
   [thioredoxin]-dithiol + tert-butyl hydroperoxide <-> [thioredoxin]-disulfide + tert-butanol + H2O  (cytosol)

11256. MNXR194151_c
   [thioredoxin]-dithiol + cumene hydroperoxide <-> [thioredoxin]-disulfide + 2-phenylpropan-2-ol + H2O  (cytosol)

11257. MNXR129844_c
   2 glutathione + cumene hydroperoxide <-> glutathione disulfide + 2-phenylpropan-2-ol + H2O  (cytosol)

11258. MNXR112768_c
   CO2 + beta-Rhodomycin + glutathione disulfide + H2O <-> 2 glutathione + O2 + 15-Demethoxy-epsilon-rhodomycin  (cytosol)

11259. MNXR110735_c
   1-Nitro-7-hydroxy-8-glutathionyl-7,8-dihydronaphthalene <-> H(+) + glutathione + 1-Nitronaphthalene-7,8-oxide  (cytosol)

11260. MNXR110736_c
   1-Nitro-7-glutathionyl-8-hydroxy-7,8-dihydronaphthalene <-> H(+) + glutathione + 1-Nitronaphthalene-7,8-oxide  (cytosol)

11261. MNXR110737_c
   1-Nitro-5-hydroxy-6-glutathionyl-5,6-dihydronaphthalene <-> H(+) + 1-Nitronaphthalene-5,6-oxide + glutathione  (cytosol)

11262. MNXR110734_c
   H(+) + 1-nitronaphthalene + O2 + NADPH <-> 1-Nitronaphthalene-5,6-oxide + NADP(+) + H2O  (cytosol)

11263. MNXR110738_c
   1-Nitro-5-glutathionyl-6-hydroxy-5,6-dihydronaphthalene <-> H(+) + 1-Nitronaphthalene-5,6-oxide + glutathione  (cytosol)

11264. MNXR110739_c
   1-Nitronaphthalene-5,6-oxide + H2O <-> 1-Nitro-5,6-dihydroxy-dihydronaphthalene  (cytosol)

11265. MNXR110777_c
   3,4-Dihydro-3-hydroxy-4-S-glutathionyl bromobenzene <-> H(+) + Bromobenzene-3,4-oxide + glutathione  (cytosol)

11266. MNXR110774_c
   H(+) + bromobenzene + O2 + NADPH <-> Bromobenzene-3,4-oxide + NADP(+) + H2O  (cytosol)

11267. MNXR110779_c
   Bromobenzene-3,4-oxide + H2O <-> Bromobenzene-3,4-dihydrodiol  (cytosol)

11268. MNXR110786_c
   4-Bromocatechol <-> Bromobenzene-3,4-dihydrodiol  (cytosol)

11269. MNXR110781_c
   Bromobenzene-3,4-oxide <-> 4-bromophenol  (cytosol)

11270. MNXR120856_c
   (2Z,4E)-2-hydroxy-6-oxo-(4-bromophenoxy)-hexa-2,4-dienoate <-> 2-pyrone-6-carboxylate + 4-bromophenol  (cytosol)

11271. MNXR120849_c
   (2Z,4E)-2-hydroxy-6-oxo-6-phenoxyhexa-2,4-dienoate <-> 2-pyrone-6-carboxylate + phenol  (cytosol)

11272. MNXR113427_c
   H(+) + NADH + benzene + O2 <-> phenol + NAD(+) + H2O  (cytosol)

11273. MNXR113428_c
   H(+) + NADH + phenol + O2 <-> catechol + NAD(+) + H2O  (cytosol)

11274. MNXR111299_c
   nitrite + catechol + NAD(+) <-> NADH + nitrobenzene + O2  (cytosol)

11275. MNXR109549_c
   H(+) + nitrobenzene + NADPH <-> NADP(+) + nitrosobenzene + H2O  (cytosol)

11276. MNXR109544_c
   H(+) + 2,3-dihydroxy-DDT + NADPH <-> (1S,2S)-DDT-2,3-dihydrodiol + NADP(+)  (cytosol)

11277. MNXR109433_c
   Reduced acceptor + 1,1,1-trichloro-2,2-bis(4-chlorophenyl)ethane + O2 <-> (1S,2S)-DDT-2,3-dihydrodiol + Acceptor  (cytosol)

11278. MNXR109543_c
   H(+) + NADH + 2,3-dihydroxy-DDT <-> (1S,2S)-DDT-2,3-dihydrodiol + NAD(+)  (cytosol)

11279. MNXR109630_c
   1,1,1-trichloro-2,2-bis(4-chlorophenyl)ethane + O2 <-> (1S,2S)-DDT-2,3-dihydrodiol  (cytosol)

11280. MNXR135414_c
   AH2 + 1,1,1-trichloro-2,2-bis(4-chlorophenyl)ethane + O2 <-> A + (1S,2S)-DDT-2,3-dihydrodiol  (cytosol)

11281. MNXR135176_c
   AH2 + 3-Oxo-Delta4-steroid <-> A + 3-Oxo-5beta-steroid  (cytosol)

11282. MNXR135177_c
   AH2 + 3-Oxo-Delta4-steroid <-> A + 3-Oxo-5alpha-steroid  (cytosol)

11283. MNXR135188_c
   AH2 + 21-deoxycortisol + O2 <-> A + cortisol + H2O  (cytosol)

11284. MNXR135199_c
   AH2 + leucodopachrome <-> A + L-dopaquinone  (cytosol)

11285. MNXR135204_c
   AH2 + CO2 + methanofuran <-> A + N-formylmethanofuran + H2O  (cytosol)

11286. MNXR135215_c
   AH2 + Oxidized polyvinyl alcohol <-> A + Polyvinyl alcohol  (cytosol)

11287. MNXR135220_c
   AH2 + Uroporphyrin III <-> A + uroporphyrinogen III  (cytosol)

11288. MNXR135222_c
   AH2 + D-Galacturonolactone <-> L-galactono-1,4-lactone + A  (cytosol)

11289. MNXR108052_c
   Reduced acceptor + D-Galacturonolactone <-> L-galactono-1,4-lactone + Acceptor  (cytosol)

11290. MNXR111274_c
   L-galactono-1,4-lactone + H2O <-> H(+) + L-galactonate  (cytosol)

11291. MNXR113894_c
   H(+) + NADH + beta-D-galacturonate <-> L-galactonate + NAD(+)  (cytosol)

11292. MNXR116740_c
   H(+) + aldehydo-D-galacturonate + NADPH <-> NADP(+) + L-galactonate  (cytosol)

11293. MNXR109548_c
   H(+) + NADPH + nitrosobenzene <-> N-phenylhydroxylamine + NADP(+)  (cytosol)

11294. MNXR108601_c
   acetyl-CoA + N-phenylhydroxylamine <-> N-(Acetyloxy)benzenamine + CoA  (cytosol)

11295. MNXR109532_c
   2-aminophenol <-> N-phenylhydroxylamine  (cytosol)

11296. MNXR122497_c
   2 H(+) + nitrobenzene + 2 NADPH <-> N-phenylhydroxylamine + 2 NADP(+) + H2O  (cytosol)

11297. MNXR134407_c
   acetyl-CoA + N-phenylhydroxylamine <-> CoA + N-Acetoxyarylamine  (cytosol)

11298. MNXR183239_c
   acetyl-CoA + N-Hydroxyarylamine <-> CoA + N-Acetoxyarylamine  (cytosol)

11299. MNXR109581_c
   2 indan-1-one + O2 + 2 NADPH <-> 2 NADP(+) + 2 3-Hydroxy-1-indanone  (cytosol)

11300. MNXR109584_c
   9H-fluoren-9-one + O2 + 2 NADPH <-> 2 NADP(+) + 3,4-Dihydroxy-3,4-dihydro-9-fluorenone  (cytosol)

11301. MNXR109583_c
   2 NADH + 9H-fluoren-9-one + O2 <-> 3,4-Dihydroxy-3,4-dihydro-9-fluorenone + 2 NAD(+)  (cytosol)

11302. MNXR109670_c
   4-Hydroxy-9-fluorenone + H2O <-> 3,4-Dihydroxy-3,4-dihydro-9-fluorenone  (cytosol)

11303. MNXR108543_c
   H(+) + NADH + L-rhamnono-1,4-lactone <-> L-rhamnofuranose + NAD(+)  (cytosol)

11304. MNXR107506_c
   L-rhamnofuranose <-> L-rhamnopyranose  (cytosol)

11305. MNXR107505_c
   quercetin + L-rhamnopyranose <-> quercitrin + H2O  (cytosol)

11306. MNXR116175_c
   beta-L-rhamnose + quercetin <-> quercitrin + H2O  (cytosol)

11307. MNXR173298_c
   alpha-L-rhamnose + quercetin <-> quercitrin + H2O  (cytosol)

11308. MNXR173838_c
   UDP + quercetin 3-O-rhamnoside-7-O-glucoside <-> UDP-alpha-D-glucose + quercitrin  (cytosol)

11309. MNXR152260_c
   H(+) + UDP + alpha,alpha-trehalose 6-phosphate <-> UDP-alpha-D-glucose + alpha-D-glucose 6-phosphate  (cytosol)

11310. MNXR152263_c
   UDP + D-glucosyl-N-acylsphingosine <-> UDP-alpha-D-glucose + N-acylsphingosine  (cytosol)

11311. MNXR152266_c
   UDP + a glucosylceramide <-> UDP-alpha-D-glucose + a ceramide  (cytosol)

11312. MNXR152267_c
   UDP + Glucocerebroside <-> UDP-alpha-D-glucose + Ceramide  (cytosol)

11313. MNXR152268_c
   UDP-alpha-D-glucose + alpha-D-galactose 1-phosphate <-> UDP-alpha-D-galactose + D-glucopyranose 1-phosphate  (cytosol)

11314. MNXR147065_c
   H(+) + UDP + 6(F)-alpha-D-galactosylsucrose <-> sucrose + UDP-alpha-D-galactose  (cytosol)

11315. MNXR119298_c
   sucrose + ATP <-> H(+) + ADP + sucrose 6(G)-phosphate  (cytosol)

11316. MNXR115366_c
   beta-D-fructose + beta-D-glucose 6-phosphate <-> sucrose 6(G)-phosphate + H2O  (cytosol)

11317. MNXR147067_c
   sucrose + Protein N(pi)-phospho-L-histidine <-> Protein histidine + sucrose 6(G)-phosphate  (cytosol)

11318. MNXR109391_c
   N-acetyl-D-glucosamine + Protein N(pi)-phospho-L-histidine <-> N-acetyl-alpha-D-glucosamine 6-phosphate + Protein histidine  (cytosol)

11319. MNXR111765_c
   N-acetyl-alpha-D-glucosamine 1-phosphate <-> N-acetyl-alpha-D-glucosamine 6-phosphate  (cytosol)

11320. MNXR120075_c
   N-acetyl-alpha-D-glucosamine 6-phosphate + a phosphorylated phosphoacetylglucosamine mutase <-> a phosphoacetylglucosamine mutase + N-acetyl-D-glucosamine 1,6-bisphosphate  (cytosol)

11321. MNXR120076_c
   N-acetyl-alpha-D-glucosamine 1-phosphate + a phosphorylated phosphoacetylglucosamine mutase <-> a phosphoacetylglucosamine mutase + N-acetyl-D-glucosamine 1,6-bisphosphate  (cytosol)

11322. MNXR183569_c
   N-acetyl-alpha-D-glucosamine 6-phosphate + [Pyruvate kinase] phosphate <-> N-acetyl-D-glucosamine 1,6-bisphosphate + Myosin light chain  (cytosol)

11323. MNXR185336_c
   N-acetyl-alpha-D-glucosamine 1-phosphate + [Pyruvate kinase] phosphate <-> N-acetyl-D-glucosamine 1,6-bisphosphate + Myosin light chain  (cytosol)

11324. MNXR107985_c
   ATP + Myosin light chain <-> ADP + Myosin light chain phosphate  (cytosol)

11325. MNXR107986_c
   Myosin light chain phosphate + H2O <-> phosphate + Myosin light chain  (cytosol)

11326. MNXR183664_c
   adenosine 3',5'-bisphosphate + ACP <-> CoA + Myosin light chain  (cytosol)

11327. MNXR183732_c
   ATP + Myosin light chain <-> ADP + [Pyruvate kinase] phosphate  (cytosol)

11328. MNXR108573_c
   [Pyruvate kinase] phosphate + H2O <-> phosphate + [Pyruvate kinase]  (cytosol)

11329. MNXR184987_c
   [Pyruvate kinase] phosphate + H2O <-> phosphate + Myosin light chain  (cytosol)

11330. MNXR183989_c
   (9Z)-hexadecenoate + Myosin light chain <-> O-[(9Z)-hexadecenoyl]serine residue + H2O  (cytosol)

11331. MNXR120119_c
   (9Z)-hexadecenoyl-CoA + a [Wnt protein]-L-serine <-> O-[(9Z)-hexadecenoyl]serine residue + CoA  (cytosol)

11332. MNXR120120_c
   (9Z)-hexadecenoate + a [Wnt protein]-L-serine <-> O-[(9Z)-hexadecenoyl]serine residue + H2O  (cytosol)

11333. MNXR185843_c
   (9Z)-hexadecenoyl-CoA + Myosin light chain <-> O-[(9Z)-hexadecenoyl]serine residue + CoA  (cytosol)

11334. MNXR184687_c
   (R)-4'-phosphopantetheine + Myosin light chain <-> ACP + H2O  (cytosol)

11335. MNXR135106_c
   diphosphate + AMP + Acyl-[acyl-carrier protein] <-> ATP + Higher fatty acid + ACP  (cytosol)

11336. MNXR134518_c
   acetyl-CoA + malonyl-CoA + 2 NADPH <-> CO2 + 2 NADP(+) + Higher fatty acid + 2 CoA  (cytosol)

11337. MNXR109586_c
   2 3-Isochromanone + 2 NADP(+) <-> 2 indan-2-one + O2 + 2 NADPH  (cytosol)

11338. MNXR109585_c
   2 NADH + 2 indan-2-one + O2 <-> 2 3-Isochromanone + 2 NAD(+)  (cytosol)

11339. MNXR109666_c
   CO2 <-> 3-Isochromanone  (cytosol)

11340. MNXR111388_c
   3-Isochromanone <-> catechol  (cytosol)

11341. MNXR111685_c
   H(+) + fluoride + catechol <-> 1-Fluorocyclohexadiene-cis,cis-1,2-diol  (cytosol)

11342. MNXR111683_c
   H(+) + NADH + O2 + monofluorobenzene <-> 1-Fluorocyclohexadiene-cis,cis-1,2-diol + NAD(+)  (cytosol)

11343. MNXR108556_c
   H(+) + NADH + 4-hydroxy-2-butynal <-> 2-butyne-1,4-diol + NAD(+)  (cytosol)

11344. MNXR108557_c
   H(+) + NADH + biphenyl-2-ol + O2 <-> biphenyl-2,3-diol + NAD(+) + H2O  (cytosol)

11345. MNXR151411_c
   biphenyl-2,3-diol + O2 <-> 2-Hydroxy-6-oxo-6-phenylhexa-2,4-dienoate  (cytosol)

11346. MNXR151141_c
   2 H(+) + (2E)-2-hydroxypenta-2,4-dienoate + benzoate <-> 2-Hydroxy-6-oxo-6-phenylhexa-2,4-dienoate + H2O  (cytosol)

11347. MNXR151446_c
   2,6-dioxo-6-phenylhexanoate + NADP(+) <-> 2-Hydroxy-6-oxo-6-phenylhexa-2,4-dienoate + NADPH  (cytosol)

11348. MNXR151412_c
   biphenyl-2,3-diol + O2 <-> H(+) + 2-hydroxy-6-oxo-6-phenylhexa-2,4-dienoate  (cytosol)

11349. MNXR151142_c
   H(+) + (2E)-2-hydroxypenta-2,4-dienoate + benzoate <-> 2-hydroxy-6-oxo-6-phenylhexa-2,4-dienoate + H2O  (cytosol)

11350. MNXR166336_c
   H(+) + 2-hydroxy-6-oxo-6-phenylhexa-2,4-dienoate + NADPH <-> 2,6-dioxo-6-phenylhexanoate + NADP(+)  (cytosol)

11351. MNXR151447_c
   H(+) + 2,6-dioxo-6-phenylhexa-3-enoate + NADPH <-> 2,6-dioxo-6-phenylhexanoate + NADP(+)  (cytosol)

11352. MNXR151448_c
   H(+) + 2-hydroxy-6-oxo-6-phenylhexa-2,4-dienoate + NADPH <-> 2,6-dioxo-6-phenylhexanoate + NADP(+)  (cytosol)

11353. MNXR109589_c
   H(+) + 4-chlorophenol + O2 + NADPH <-> 4-chlorocatechol + NADP(+) + H2O  (cytosol)

11354. MNXR108765_c
   2 H(+) + 3-chloro-cis,cis-muconate <-> 4-chlorocatechol + O2  (cytosol)

11355. MNXR109554_c
   4-chlorocatechol + O2 <-> 5-Chloro-2-hydroxymuconic semialdehyde  (cytosol)

11356. MNXR149230_c
   5-Chloro-2-hydroxymuconic semialdehyde <-> (2E,4Z)-2-hydroxy-6-oxohexa-2,4-dienoate + chloride  (cytosol)

11357. MNXR145226_c
   H(+) + (2E)-2-hydroxypenta-2,4-dienoate + formate <-> (2E,4Z)-2-hydroxy-6-oxohexa-2,4-dienoate + H2O  (cytosol)

11358. MNXR147800_c
   H(+) + CO2 + (2E,4Z)-2-hydroxy-6-oxohexa-2,4-dienoate <-> 3-Carboxy-2-hydroxymuconate semialdehyde  (cytosol)

11359. MNXR147355_c
   H(+) + 2,3-dihydroxybenzoate + O2 <-> 3-Carboxy-2-hydroxymuconate semialdehyde  (cytosol)

11360. MNXR151462_c
   2 H(+) + NADH + (2E,4Z)-2-hydroxyhexa-2,4-dienedioate <-> (2E,4Z)-2-hydroxy-6-oxohexa-2,4-dienoate + NAD(+) + H2O  (cytosol)

11361. MNXR153134_c
   H(+) + (2E,4Z)-2-hydroxy-6-oxohexa-2,4-dienoate <-> catechol + O2  (cytosol)

11362. MNXR111701_c
   2-Fluorocyclohexadiene-cis,cis-1,2-diol-1-carboxylate <-> catechol  (cytosol)

11363. MNXR115740_c
   NADH + benzenesulfonic acid + O2 <-> H(+) + sulfite + catechol + NAD(+)  (cytosol)

11364. MNXR112933_c
   NADH + methanesulfonate + O2 <-> sulfite + formaldehyde + NAD(+) + H2O  (cytosol)

11365. MNXR112949_c
   H(+) + O-phospho-L-serine + sulfite <-> L-cysteate + phosphate  (cytosol)

11366. MNXR119465_c
   H(+) + sulfite + 2-aminoprop-2-enoate <-> L-cysteate  (cytosol)

11367. MNXR154784_c
   2-oxoglutarate + L-cysteate <-> acetate + L-glutamate  (cytosol)

11368. MNXR110874_c
   acetylacetone + O2 <-> H(+) + acetate + methylglyoxal  (cytosol)

11369. MNXR110975_c
   acetate + 2-phenylethylamine <-> N-(2-phenylethyl)acetamide + H2O  (cytosol)

11370. MNXR172513_c
   acetyl-CoA + 2-phenylethylamine <-> H(+) + N-(2-phenylethyl)acetamide + CoA  (cytosol)

11371. MNXR111417_c
   4 H(+) + acetyl-CoA + 3-hydroxy-5-oxohexanoate <-> acetate + 3-hydroxy-5-oxohexanoyl-CoA  (cytosol)

11372. MNXR111669_c
   3-hydroxy-3-(4-methylpent-3-en-1-yl)glutaryl-CoA <-> acetate + 7-methyl-3-oxooct-6-enoyl-CoA  (cytosol)

11373. MNXR112121_c
   H(+) + N-acetylneuraminate + acetate <-> N-acetyl-4-O-acetylneuraminate + H2O  (cytosol)

11374. MNXR107182_c
   acetyl-CoA + N-acetylneuraminate <-> N-acetyl-4-O-acetylneuraminate + CoA  (cytosol)

11375. MNXR173248_c
   acetyl-CoA + N-acetyl-alpha-neuraminate <-> N-acetyl-4-O-acetylneuraminate + CoA  (cytosol)

11376. MNXR173249_c
   acetyl-CoA + N-acetyl-beta-neuraminate <-> N-acetyl-4-O-acetylneuraminate + CoA  (cytosol)

11377. MNXR173571_c
   H(+) + N-acetyl-alpha-neuraminate + acetate <-> N-acetyl-4-O-acetylneuraminate + H2O  (cytosol)

11378. MNXR173572_c
   H(+) + N-acetyl-beta-neuraminate + acetate <-> N-acetyl-4-O-acetylneuraminate + H2O  (cytosol)

11379. MNXR112366_c
   H(+) + N-acetyl-L-phosphinothricin + H2O <-> acetate + glufosinate-P  (cytosol)

11380. MNXR112368_c
   H(+) + acetate + bilanafos <-> N-Acetylbialaphos + H2O  (cytosol)

11381. MNXR175845_c
   cob(II)alamin + N-Acetylbialaphos <-> N-Acetyldemethylphosphinothricin tripeptide + methylcob(III)alamin  (cytosol)

11382. MNXR175844_c
   2 H(+) + 2 L-alanine + N-acetyl-demethyl-L-phosphinothricin <-> N-Acetyldemethylphosphinothricin tripeptide + 2 H2O  (cytosol)

11383. MNXR185824_c
   N-acetyldemethylphosphinothricinyl-L-alanyl-L-alanyl-[PhsC non-ribosomal peptide synthase] + H2O <-> N-Acetyldemethylphosphinothricin tripeptide + ACP  (cytosol)

11384. MNXR135711_c
   CO2 + 3-oxo-cis-dodec-5-enoyl-[acyl-carrier protein] + ACP <-> 3-Decanoyl-[acyl-carrier protein] + Malonyl-acyl-carrierprotein-  (cytosol)

11385. MNXR111240_c
   3-Decanoyl-[acyl-carrier protein] <-> trans-Dec-2-enoyl-[acp]  (cytosol)

11386. MNXR137215_c
   3-hydroxydecanoyl-acp <-> trans-Dec-2-enoyl-[acp] + H2O  (cytosol)

11387. MNXR149074_c
   NADH + trans-Dec-2-enoyl-[acp] <-> decanoyl-[acyl-carrier protein] + NAD(+)  (cytosol)

11388. MNXR118206_c
   decanoate + ATP + an HmqF protein <-> diphosphate + AMP + decanoyl-[acyl-carrier protein]  (cytosol)

11389. MNXR118207_c
   FADH2 + a 2,3-dehydro-decanoyl-HmqF <-> FAD + decanoyl-[acyl-carrier protein]  (cytosol)

11390. MNXR149076_c
   NADP(+) + decanoyl-[acyl-carrier protein] <-> trans-Dec-2-enoyl-[acp] + NADPH  (cytosol)

11391. MNXR149075_c
   NADH + trans-Dec-2-enoyl-[acp] <-> Decanoyl-ACP + NAD(+)  (cytosol)

11392. MNXR135721_c
   decanoate + ATP + ACP <-> diphosphate + AMP + Decanoyl-ACP  (cytosol)

11393. MNXR136027_c
   CO2 + 2 NADP(+) + Dodecanoyl-ACP + ACP + H2O <-> Decanoyl-ACP + Malonyl-acyl-carrierprotein- + 2 NADPH  (cytosol)

11394. MNXR136030_c
   CO2 + 2 NADP(+) + Decanoyl-ACP + ACP + H2O <-> Octanoyl-ACP + Malonyl-acyl-carrierprotein- + 2 NADPH  (cytosol)

11395. MNXR149066_c
   NADH + (2E)-Octenoyl-[acp] <-> Octanoyl-ACP + NAD(+)  (cytosol)

11396. MNXR149069_c
   NADP(+) + Octanoyl-ACP <-> (2E)-Octenoyl-[acp] + NADPH  (cytosol)

11397. MNXR137214_c
   3-hydroxyoctanoyl-acp <-> (2E)-Octenoyl-[acp] + H2O  (cytosol)

11398. MNXR152642_c
   (3R)-3-Hydroxyoctanoyl-[acyl-carrier protein] <-> (2E)-Octenoyl-[acp] + H2O  (cytosol)

11399. MNXR175211_c
   O-(S-3R-hydroxyoctanoylpantetheine-4'-phosphoryl)-L-serine residue <-> (2E)-Octenoyl-[acp] + H2O  (cytosol)

11400. MNXR149073_c
   CO2 + 3-oxodecanoyl-acp + ACP <-> Octanoyl-ACP + Malonyl-acyl-carrierprotein-  (cytosol)

11401. MNXR150066_c
   Protein N6-(octanoyl)lysine + ACP <-> Octanoyl-ACP + [Lipoyl-carrier protein]-L-lysine  (cytosol)

11402. MNXR150153_c
   Octanoyl-ACP + H2O <-> ACP + octanoate  (cytosol)

11403. MNXR135712_c
   CO2 + 3-oxo-cis-myristol-7-eoyl-[acyl-carrier protein] + ACP <-> cis-dodec-5-enoyl-[acyl-carrier protein] + Malonyl-acyl-carrierprotein-  (cytosol)

11404. MNXR135777_c
   NADH + Trans-3-cis-5-dodecenoyl-[acyl-carrier protein] <-> cis-dodec-5-enoyl-[acyl-carrier protein] + NAD(+)  (cytosol)

11405. MNXR135778_c
   NADP(+) + cis-dodec-5-enoyl-[acyl-carrier protein] <-> Trans-3-cis-5-dodecenoyl-[acyl-carrier protein] + NADPH  (cytosol)

11406. MNXR94878_c
   (R)-3-hydroxy-cis-dodec-5-enoyl-[acyl-carrier protein] <-> Trans-3-cis-5-dodecenoyl-[acyl-carrier protein] + H2O  (cytosol)

11407. MNXR97849_c
   NADH + Trans-3-cis-5-dodecenoyl-[acyl-carrier protein] <-> Cis-dodec-5-enoyl-[acyl-carrier protein] (n-C12:1) + NAD(+)  (cytosol)

11408. MNXR94958_c
   CO2 + 3-oxo-cis-myristol-7-eoyl-[acyl-carrier protein] + sulfaniumyl group <-> Cis-dodec-5-enoyl-[acyl-carrier protein] (n-C12:1) + carboxyacetyl-[acyl-carrier protein]  (cytosol)

11409. MNXR97850_c
   Cis-dodec-5-enoyl-[acyl-carrier protein] (n-C12:1) + NADP(+) <-> Trans-3-cis-5-dodecenoyl-[acyl-carrier protein] + NADPH  (cytosol)

11410. MNXR145324_c
   CO2 + acetoacetyl-[acp] + sulfaniumyl group <-> Acetyl-[pcp] + carboxyacetyl-[acyl-carrier protein]  (cytosol)

11411. MNXR145490_c
   CO2 + Acetyl-[pcp] <-> carboxyacetyl-[acyl-carrier protein]  (cytosol)

11412. MNXR145325_c
   CO2 + acetoacetyl-[acp] + Acyl-carrier protein <-> Acetyl-[acyl-carrier protein] + carboxyacetyl-[acyl-carrier protein]  (cytosol)

11413. MNXR112898_c
   diphosphate + Acetyl-[acyl-carrier protein] + AMP <-> acetate + ATP + Acyl-carrier protein  (cytosol)

11414. MNXR112386_c
   paromamine + acetate <-> 2'-N-acetylparomamine + H2O  (cytosol)

11415. MNXR112392_c
   6'''-deamino-6'''-hydroxyneomycin C + acetate <-> 2'''-acetyl-6'''-hydroxyneomycin C + H2O  (cytosol)

11416. MNXR112905_c
   CO2 + acetate <-> H(+) + malonate  (cytosol)

11417. MNXR117498_c
   diphosphate + AMP + a malonyl-[acp] <-> ATP + malonate + a soluble [acyl-carrier protein]  (cytosol)

11418. MNXR118498_c
   (3S)-hydroxy-3-methylglutaryl-CoA + malonate <-> malonyl-CoA + 3-hydroxy-3-methylglutarate  (cytosol)

11419. MNXR107088_c
   3 H(+) + (E)-4-coumaroyl-CoA + 3 malonyl-CoA <-> 4 CO2 + 4 CoA + trans-resveratrol  (cytosol)

11420. MNXR108764_c
   piceatannol <-> trans-resveratrol  (cytosol)

11421. MNXR117216_c
   3,4-dihydroxybenzaldehyde + 4-hydroxybenzaldehyde <-> trans-resveratrol + O2  (cytosol)

11422. MNXR117766_c
   trans-resveratrol <-> astringin  (cytosol)

11423. MNXR133394_c
   H(+) + trans-resveratrol + O2 + NADPH <-> NADP(+) + Oxyresveratrol + H2O  (cytosol)

11424. MNXR109605_c
   4-hydroxy-6-methylpretetramide + O2 + NADPH <-> NADP(+) + 4-dedimethylamino-4-oxo-anhydrotetracycline + H2O  (cytosol)

11425. MNXR109606_c
   2 H(+) + 6-methylpretetramide + O2 + NADPH <-> NADP(+) + 4-hydroxy-6-methylpretetramide + H2O  (cytosol)

11426. MNXR134564_c
   6-methylpretetramide <-> 4-hydroxy-6-methylpretetramide  (cytosol)

11427. MNXR151563_c
   2 H(+) + 4-dedimethylamino-4-oxo-anhydrotetracycline + NADPH <-> NADP(+) + 4-hydroxy-6-methylpretetramide + H2O  (cytosol)

11428. MNXR151564_c
   NADP(+) + 4-hydroxy-6-methylpretetramide <-> 4-dedimethylamino-4-oxo-anhydrotetracycline + NADPH  (cytosol)

11429. MNXR112627_c
   2 H(+) + 6-methylpretetramide + 2 O2 + 2 NADPH <-> 2 NADP(+) + 4-dedimethylamino-4-oxo-anhydrotetracycline + 2 H2O  (cytosol)

11430. MNXR109613_c
   H(+) + (3R,5R)-clavulanate-9-aldehyde + NADPH <-> NADP(+) + clavulanate  (cytosol)

11431. MNXR134565_c
   (3R,5R)-clavulanate-9-aldehyde <-> clavulanate  (cytosol)

11432. MNXR109654_c
   H(+) + erythromycin B + O2 + NADPH <-> erythromycin A + NADP(+) + H2O  (cytosol)

11433. MNXR109652_c
   erythromycin A + O2 <-> H(+) + erythromycin E + H2O  (cytosol)

11434. MNXR132421_c
   erythromycin A + O2 <-> N-Demethyl erythromycin + formaldehyde + H2O  (cytosol)

11435. MNXR106894_c
   an N-methyl-L-amino acid + O2 + H2O <-> an L-alpha-amino acid + H2O2 + formaldehyde  (cytosol)

11436. MNXR106895_c
   an L-alpha-amino acid <-> a D-alpha-amino acid  (cytosol)

11437. MNXR107364_c
   acetyl-CoA + a D-alpha-amino acid <-> an N-acetyl-D-amino acid + CoA  (cytosol)

11438. MNXR175389_c
   acetyl-CoA + D-Amino-Acids <-> an N-acetyl-D-amino acid + CoA  (cytosol)

11439. MNXR110865_c
   Reduced acceptor + NH4(+) + oxalo group <-> a D-alpha-amino acid + Acceptor + H2O  (cytosol)

11440. MNXR112914_c
   Quinone + a D-alpha-amino acid + H2O <-> a quinol + NH4(+) + oxalo group  (cytosol)

11441. MNXR111019_c
   NADH + Quinone <-> a quinol + NAD(+)  (cytosol)

11442. MNXR111020_c
   Quinone + NADPH <-> a quinol + NADP(+)  (cytosol)

11443. MNXR111022_c
   beta-nicotinamide D-riboside + a quinol <-> Quinone + 1-(beta-D-ribofuranosyl)-1,4-dihydronicotinamide  (cytosol)

11444. MNXR112752_c
   Quinone + L-quinate <-> a quinol + 3-dehydroquinate  (cytosol)

11445. MNXR112915_c
   CO2 + a quinol <-> Quinone + formate  (cytosol)

11446. MNXR112918_c
   nitrite + Quinone + H2O <-> a quinol + nitric acid  (cytosol)

11447. MNXR112938_c
   Quinone + methanol + H2O <-> a quinol + O2 + methane  (cytosol)

11448. MNXR113070_c
   Quinone + 9,9'-di-cis-zeta-carotene <-> a quinol + 7,9,9'-tri-cis-neurosporene  (cytosol)

11449. MNXR113072_c
   7,7',9,9'-tetra-cis-lycopene + a quinol <-> Quinone + 7,9,9'-tri-cis-neurosporene  (cytosol)

11450. MNXR113152_c
   cyclic ketone + a quinol <-> Cyclic alcohol + Quinone  (cytosol)

11451. MNXR116794_c
   cyclic ketone + a quinol <-> Cyclic alcohol + a quinone  (cytosol)

11452. MNXR175969_c
   cyclic ketone + Reduced-Quinones <-> Cyclic alcohol + a quinone  (cytosol)

11453. MNXR187230_c
   cyclic ketone <-> Cyclic alcohol + a quinone  (cytosol)

11454. MNXR114906_c
   a quinone + L-quinate <-> a quinol + 3-dehydroquinate  (cytosol)

11455. MNXR113899_c
   coenzyme gamma-F420-2 + a quinol <-> Quinone + 1,5-dihydrocoenzyme F420  (cytosol)

11456. MNXR113949_c
   Quinone + a (2R)-2-hydroxycarboxylate <-> a quinol + oxalo group  (cytosol)

11457. MNXR114466_c
   CO2 + a quinol <-> Quinone + CO + H2O  (cytosol)

11458. MNXR114641_c
   butanal + a quinol <-> Quinone + butan-1-ol  (cytosol)

11459. MNXR114781_c
   Quinone + sulfite + H2O <-> a quinol + sulfate  (cytosol)

11460. MNXR114782_c
   thiosulfate + a quinol <-> hydrogen sulfide + Quinone + sulfite  (cytosol)

11461. MNXR112153_c
   L-homocysteine <-> H(+) + hydrogen sulfide + (Z)-2-aminobutenoic acid  (cytosol)

11462. MNXR113390_c
   hydrogen sulfide + Methyl-Co(III) corrinoid protein <-> Co(I) corrinoid protein + methanethiol  (cytosol)

11463. MNXR108857_c
   Co(I) corrinoid protein + methanol <-> Methyl-Co(III) corrinoid protein + H2O  (cytosol)

11464. MNXR113389_c
   coenzyme M + Methyl-Co(III) corrinoid protein <-> Co(I) corrinoid protein + methyl-coenzyme M  (cytosol)

11465. MNXR113402_c
   methylamine + Co(I) corrinoid protein <-> Methyl-Co(III) corrinoid protein + NH4(+)  (cytosol)

11466. MNXR113403_c
   methylamine + Methyl-Co(III) corrinoid protein <-> Co(I) corrinoid protein + dimethylamine  (cytosol)

11467. MNXR113404_c
   trimethylamine + Co(I) corrinoid protein <-> Methyl-Co(III) corrinoid protein + dimethylamine  (cytosol)

11468. MNXR113405_c
   trimethylamine + Methyl-Co(III) corrinoid protein <-> tetramethylammonium + Co(I) corrinoid protein  (cytosol)

11469. MNXR122152_c
   trimethylamine + a [methyl-(Co(III) tetramethylammonium-specific corrinoid protein] <-> a [Co(I) tetramethylammonium-specific corrinoid protein] + tetramethylammonium  (cytosol)

11470. MNXR122153_c
   a [methyl-(Co(III) tetramethylammonium-specific corrinoid protein] + coenzyme M <-> a [Co(I) tetramethylammonium-specific corrinoid protein] + methyl-coenzyme M  (cytosol)

11471. MNXR185963_c
   trimethylamine <-> a [Co(I) tetramethylammonium-specific corrinoid protein] + tetramethylammonium  (cytosol)

11472. MNXR186411_c
   a [methyl-(Co(III) tetramethylammonium-specific corrinoid protein] + coenzyme M <-> a [Co(I) tetramethylammonium-specific corrinoid protein]  (cytosol)

11473. MNXR171390_c
   [Co(I) tetramethylammonium-specific corrinoid protein] + tetramethylammonium <-> [methyl-Co(III) tetramethylammonium-specific corrinoid protein] + trimethylamine  (cytosol)

11474. MNXR171525_c
   [Co(I) tetramethylammonium-specific corrinoid protein] + methyl-coenzyme M <-> [methyl-Co(III) tetramethylammonium-specific corrinoid protein] + coenzyme M  (cytosol)

11475. MNXR109818_c
   (2S)-2-hydroxypropyl-coenzyme M <-> (S)-1,2-epoxypropane + coenzyme M  (cytosol)

11476. MNXR109787_c
   H(+) + NADH + propene + O2 <-> (S)-1,2-epoxypropane + NAD(+) + H2O  (cytosol)

11477. MNXR108578_c
   2 H(+) + 2 NADH + anthraniloyl-CoA + O2 <-> 2-amino-5-oxocyclohex-1-enecarbonyl-CoA + 2 NAD(+) + H2O  (cytosol)

11478. MNXR109673_c
   CO2 + CoA + NH4(+) + cyclohexane-1,4-dione <-> H(+) + 2-amino-5-oxocyclohex-1-enecarbonyl-CoA + 2 H2O  (cytosol)

11479. MNXR108690_c
   H(+) + NADH + phenanthrene-3,4-diol <-> (3S,4R)-3,4-dihydrophenanthrene-3,4-diol + NAD(+)  (cytosol)

11480. MNXR109879_c
   H(+) + NADH + phenanthrene + O2 <-> (3S,4R)-3,4-dihydrophenanthrene-3,4-diol + NAD(+)  (cytosol)

11481. MNXR134598_c
   NADH + (3S,4R)-3,4-dihydrophenanthrene-3,4-diol + O2 <-> phenanthrene + NAD(+)  (cytosol)

11482. MNXR109741_c
   H(+) + NADH + phenanthrene + O2 <-> 1-phenanthrol + NAD(+) + H2O  (cytosol)

11483. MNXR109743_c
   1-phenanthrol + CH3-R <-> R + 1-methoxyphenanthrene  (cytosol)

11484. MNXR109236_c
   L-adenosylselenohomocysteine + CH3-R <-> L-adenosylselenomethionine + R  (cytosol)

11485. MNXR133400_c
   L-adenosylselenomethionine + 2-Oleoyl-1-stearoyl-sn-glycero-3-phosphoglycerol <-> Unknown + Se-Adenosyl-L-selenohomocysteine  (cytosol)

11486. MNXR129424_c
   NADH + Hydrindantin <-> Unknown + NAD(+)  (cytosol)

11487. MNXR129619_c
   Unknown <-> Substance P + H2O  (cytosol)

11488. MNXR194904_c
   Lys-Pro-Gln-Gln-Phe-Phe-Gly-Leu-Met-NH2 + Arg-Pro <-> Substance P + H2O  (cytosol)

11489. MNXR129683_c
   Unknown <-> an insulin B-chain + H2O  (cytosol)

11490. MNXR117777_c
   an insulin B-chain + H2O <-> 2 C-terminal proteinogenic amino-acid residue  (cytosol)

11491. MNXR115444_c
   a dipeptidyl-peptidase I substrate + H2O <-> C-terminal proteinogenic amino-acid residue + a dipeptide  (cytosol)

11492. MNXR115445_c
   C-terminal proteinogenic amino-acid residue + a tripeptide <-> a tripeptidyl-peptidase I substrate + H2O  (cytosol)

11493. MNXR115449_c
   a dipeptidyl-peptidase IV substrate + H2O <-> C-terminal proteinogenic amino-acid residue + a dipeptide  (cytosol)

11494. MNXR115456_c
   C-terminal proteinogenic amino-acid residue + L-arginine <-> a [peptide]-with a C-terminal L-arginine + H2O  (cytosol)

11495. MNXR115458_c
   a carboxypeptidase A2 substrate + H2O <-> C-terminal proteinogenic amino-acid residue + an alpha amino acid  (cytosol)

11496. MNXR115462_c
   C-terminal proteinogenic amino-acid residue + L-glutamate <-> a [protein] with C-terminal alpha-L-glutamate + H2O  (cytosol)

11497. MNXR115468_c
   2 C-terminal proteinogenic amino-acid residue <-> casein + H2O  (cytosol)

11498. MNXR115478_c
   egg glycoprotein Gp41 + C-terminal proteinogenic amino-acid residue <-> egg glycoprotein Gp43 + H2O  (cytosol)

11499. MNXR115481_c
   a brachyurin substrate + H2O <-> 2 C-terminal proteinogenic amino-acid residue  (cytosol)

11500. MNXR115490_c
   a prothrombin + H2O <-> Thrombin + N-terminal L-alpha-amino-acid residue + C-terminal proteinogenic amino-acid residue  (cytosol)

11501. MNXR174450_c
   a prothrombin <-> Thrombin + 2 Peptides  (cytosol)

11502. MNXR183607_c
   Peptides-holder + Thrombin + N-Terminal amino acid <-> a prothrombin + H2O  (cytosol)

11503. MNXR174405_c
   2 Peptides <-> General-Protein-Substrates  (cytosol)

11504. MNXR174155_c
   D-Xylosylprotein + C80 dolichol phosphate <-> General-Protein-Substrates + dolichyl D-xylosyl phosphate  (cytosol)

11505. MNXR174192_c
   ATP + General-Protein-Substrates <-> ADP + General-Phos-Protein-Substrates  (cytosol)

11506. MNXR174282_c
   General-Phos-Protein-Substrates + H2O <-> General-Protein-Substrates + phosphate  (cytosol)

11507. MNXR174252_c
   hexadecanoate + General-Protein-Substrates <-> a palmitoylated protein + H2O  (cytosol)

11508. MNXR115259_c
   hexadecanoate + a protein <-> a palmitoylated protein + H2O  (cytosol)

11509. MNXR174416_c
   DIPEPTIDES + Peptides <-> General-Protein-Substrates + H2O  (cytosol)

11510. MNXR174473_c
   Peptides <-> General-Protein-Substrates  (cytosol)

11511. MNXR174485_c
   Peptides <-> General-Protein-Substrates + H2O  (cytosol)

11512. MNXR174494_c
   2 Peptides <-> General-Protein-Substrates + H2O  (cytosol)

11513. MNXR175237_c
   diphosphate + Acyl-protein-thioesters + AMP <-> ATP + Carboxylates + General-Protein-Substrates  (cytosol)

11514. MNXR174187_c
   Acyl-Phosphates + hexopyranose <-> Carboxylates + D-hexose phosphate  (cytosol)

11515. MNXR174251_c
   ACYL-COA + H2O <-> Carboxylates + CoA  (cytosol)

11516. MNXR174505_c
   D-glutamate + Carboxylates <-> N-(long-chain-fatty-acyl)-L-glutamate + H2O  (cytosol)

11517. MNXR147372_c
   D-glutamate + a carboxylate <-> N-(long-chain-fatty-acyl)-L-glutamate + H2O  (cytosol)

11518. MNXR147373_c
   D-glutamate + Carboxylic acid <-> N-(long-chain-fatty-acyl)-L-glutamate + H2O  (cytosol)

11519. MNXR165883_c
   a long-chain fatty acid + L-glutamate <-> N-(long-chain-fatty-acyl)-L-glutamate + H2O  (cytosol)

11520. MNXR174506_c
   an N-acyl-D-aspartate + H2O <-> Carboxylates + D-aspartate  (cytosol)

11521. MNXR174508_c
   L-homoserine lactone + Carboxylates <-> Acyl-homoserine-lactones + H2O  (cytosol)

11522. MNXR174040_c
   S-methyl-5'-thioadenosine + Acyl-homoserine-lactones + ACP <-> (S)-S-adenosyl-L-methionine + Acyl-[acyl-carrier protein]  (cytosol)

11523. MNXR159765_c
   2 (S)-S-adenosyl-L-methionine + NADP(+) + H2O2 + N-desmethyl-rosuvastatin <-> 3 H(+) + 2 S-adenosyl-L-homocysteine + O2 + NADPH + Rosuvastatin  (cytosol)

11524. MNXR159777_c
   Acid metabolite of nifedipine + (S)-S-adenosyl-L-methionine <-> Nitropyridine metabolite of nifedipine + S-adenosyl-L-homocysteine  (cytosol)

11525. MNXR159779_c
   Nitropyridine metabolite of nifedipine + NADPH <-> nifedipine + NADP(+)  (cytosol)

11526. MNXR132524_c
   nifedipine + O2 + NADPH <-> Oxidized nifedipine + NADP(+) + H2O  (cytosol)

11527. MNXR109655_c
   H(+) + erythromycin D + O2 + NADPH <-> NADP(+) + erythromycin C + H2O  (cytosol)

11528. MNXR109719_c
   H(+) + benzoate + O2 + NADPH <-> NADP(+) + (1R,6S)-1,6-dihydroxycyclohexa-2,4-diene-1-carboxylate  (cytosol)

11529. MNXR109720_c
   trimethylamine + O2 + NADPH <-> NADP(+) + trimethylamine N-oxide + H2O  (cytosol)

11530. MNXR109745_c
   2 H(+) + o-toluate + NADPH <-> NADP(+) + o-tolualdehyde + H2O  (cytosol)

11531. MNXR109746_c
   H(+) + m-toluic acid + NADPH <-> m-tolualdehyde + NADP(+) + H2O  (cytosol)

11532. MNXR130046_c
   H(+) + m-tolualdehyde + NADPH <-> 3-methylbenzyl alcohol + NADP(+)  (cytosol)

11533. MNXR135427_c
   m-xylene + O2 + Reduced rubredoxin <-> 3-methylbenzyl alcohol + Oxidized rubredoxin + H2O  (cytosol)

11534. MNXR145741_c
   2 a reduced ferredoxin [iron-sulfur] cluster + m-xylene + O2 <-> 2 an oxidized ferredoxin [iron-sulfur] cluster + 3-methylbenzyl alcohol + H2O  (cytosol)

11535. MNXR119498_c
   2-hydroxyspheroidene + 2 an oxidized ferredoxin [iron-sulfur] cluster + H2O <-> 2 a reduced ferredoxin [iron-sulfur] cluster + spheroidene + O2  (cytosol)

11536. MNXR119499_c
   2,2-dihydroxyspheroidene + 2 an oxidized ferredoxin [iron-sulfur] cluster + H2O <-> 2-hydroxyspheroidene + 2 a reduced ferredoxin [iron-sulfur] cluster + O2  (cytosol)

11537. MNXR184098_c
   2,2-dihydroxyspheroidene + 2 Oxidized-ferredoxins + H2O <-> 2-hydroxyspheroidene + 2 Reduced-ferredoxins + O2  (cytosol)

11538. MNXR187030_c
   2-hydroxyspheroidene + 2 Oxidized-ferredoxins + H2O <-> spheroidene + 2 Reduced-ferredoxins + O2  (cytosol)

11539. MNXR111157_c
   spheroidene + H2O <-> Hydroxyspheroidene  (cytosol)

11540. MNXR135588_c
   Hydroxyspheroidene + O2 <-> Hydroxyspheroidenone + H2O  (cytosol)

11541. MNXR111160_c
   spheroiden-2-one + H2O <-> Hydroxyspheroidenone  (cytosol)

11542. MNXR116447_c
   spheroidene + Acceptor + 2 H2O <-> a reduced unknown two electron carrier + O2 + methoxyneurosporene  (cytosol)

11543. MNXR115008_c
   3,3',5'-triiodo-L-thyronine + iodide + Acceptor <-> a reduced unknown two electron carrier + L-thyroxine  (cytosol)

11544. MNXR115010_c
   trichloroethene + chloride + Acceptor <-> tetrachloroethene + a reduced unknown two electron carrier  (cytosol)

11545. MNXR109635_c
   trichloroethene + chloride <-> tetrachloroethene  (cytosol)

11546. MNXR109809_c
   Reduced acceptor + tetrachloroethene <-> trichloroethene + chloride + Acceptor  (cytosol)

11547. MNXR109636_c
   trichloroethene <-> trans-1,2-dichloroethene + chloride  (cytosol)

11548. MNXR109638_c
   trans-1,2-dichloroethene <-> chloroethene + chloride  (cytosol)

11549. MNXR109634_c
   chloroethene <-> chloride + ethene  (cytosol)

11550. MNXR108228_c
   2 H(+) + chloride + formaldehyde + bromide <-> bromochloromethane + H2O  (cytosol)

11551. MNXR108928_c
   cis-4-carboxymethylenebut-2-en-4-olide + chloride <-> (2R)-2-chloro-2,5-dihydro-5-oxofuran-2-acetate  (cytosol)

11552. MNXR108766_c
   H(+) + 3-chloro-cis,cis-muconate <-> (2R)-2-chloro-2,5-dihydro-5-oxofuran-2-acetate  (cytosol)

11553. MNXR123041_c
   CO2 + protoanemonin + chloride <-> (2R)-2-chloro-2,5-dihydro-5-oxofuran-2-acetate  (cytosol)

11554. MNXR123058_c
   trans-4-carboxymethylenebut-2-en-4-olide + chloride <-> (2R)-2-chloro-2,5-dihydro-5-oxofuran-2-acetate  (cytosol)

11555. MNXR123075_c
   2 H(+) + maleylacetate + chloride <-> (2R)-2-chloro-2,5-dihydro-5-oxofuran-2-acetate + H2O  (cytosol)

11556. MNXR144530_c
   trans-4-carboxymethylenebut-2-en-4-olide <-> (2R)-2-chloro-2,5-dihydro-5-oxofuran-2-acetate  (cytosol)

11557. MNXR108945_c
   H(+) + 1,1-dichloro-2,2-bis(4-chlorophenyl)ethylene + chloride <-> 1,1,1-trichloro-2,2-bis(4-chlorophenyl)ethane  (cytosol)

11558. MNXR109618_c
   1,1,1-trichloro-2,2-bis(4-chlorophenyl)ethane <-> DDD + chloride  (cytosol)

11559. MNXR109533_c
   H(+) + 1-chloro-2,2-bis(4'-chlorophenyl)ethylene + chloride <-> DDD  (cytosol)

11560. MNXR109441_c
   1,1-dichloro-2,2-bis(4-chlorophenyl)ethylene <-> 1-chloro-2,2-bis(4'-chlorophenyl)ethylene + chloride  (cytosol)

11561. MNXR109428_c
   Reduced acceptor + 1-chloro-2,2-bis(4'-chlorophenyl)ethylene <-> 1-chloro-2,2-bis(4-chlorophenyl)ethane + Acceptor  (cytosol)

11562. MNXR109534_c
   H(+) + chloride + unsym-Bis(4'-chlorophenyl)ethylene <-> 1-chloro-2,2-bis(4-chlorophenyl)ethane  (cytosol)

11563. MNXR109546_c
   1-chloro-2,2-bis(4'-chlorophenyl)ethylene + 2 e(-) <-> 1-chloro-2,2-bis(4-chlorophenyl)ethane  (cytosol)

11564. MNXR109619_c
   H(+) + 2,2-bis(4-chlorophenyl)ethanol + chloride <-> 1-chloro-2,2-bis(4-chlorophenyl)ethane + H2O  (cytosol)

11565. MNXR135413_c
   AH2 + 1-chloro-2,2-bis(4'-chlorophenyl)ethylene <-> A + 1-chloro-2,2-bis(4-chlorophenyl)ethane  (cytosol)

11566. MNXR135224_c
   AH2 + aldosterone <-> 18-hydroxycorticosterone + A  (cytosol)

11567. MNXR123739_c
   2 an oxidized adrenodoxin + aldosterone + 2 H2O <-> 18-hydroxycorticosterone + O2 + 2 a reduced adrenodoxin  (cytosol)

11568. MNXR135223_c
   an oxidized adrenodoxin + 18-hydroxycorticosterone + H2O <-> corticosterone + O2 + a reduced adrenodoxin  (cytosol)

11569. MNXR123738_c
   2 an oxidized adrenodoxin + corticosterone + H2O <-> 21-hydroxyprogesterone + O2 + 2 a reduced adrenodoxin  (cytosol)

11570. MNXR108701_c
   H(+) + NADH + 21-hydroxyprogesterone <-> 21-hydroxypregnenolone + NAD(+)  (cytosol)

11571. MNXR134415_c
   H(+) + 21-hydroxyprogesterone + NADPH <-> NADP(+) + 21-hydroxypregnenolone  (cytosol)

11572. MNXR109762_c
   H(+) + 1,5-anhydro-D-fructose + NADPH <-> 1,5-anhydro-D-glucitol + NADP(+)  (cytosol)

11573. MNXR120234_c
   H(+) + NADH + 1,5-anhydro-D-fructose <-> 1,5-anhydro-D-glucitol + NAD(+)  (cytosol)

11574. MNXR133795_c
   H(+) + 1,5-Anhydro-D-glucitol-6-phosphate + ADP <-> ATP + 1,5-anhydro-D-glucitol  (cytosol)

11575. MNXR108727_c
   H(+) + NADH + (2S,4S)-4-hydroxy-2,3,4,5-tetrahydrodipicolinate <-> (S)-2,3,4,5-tetrahydrodipicolinate + NAD(+) + H2O  (cytosol)

11576. MNXR108820_c
   (S)-2-amino-6-oxoheptanedioate <-> H(+) + (S)-2,3,4,5-tetrahydrodipicolinate + H2O  (cytosol)

11577. MNXR134417_c
   H(+) + NADH + (S)-2,3-dihydrodipicolinate <-> (S)-2,3,4,5-tetrahydrodipicolinate + NAD(+)  (cytosol)

11578. MNXR134418_c
   H(+) + NADPH + (S)-2,3-dihydrodipicolinate <-> (S)-2,3,4,5-tetrahydrodipicolinate + NADP(+)  (cytosol)

11579. MNXR136442_c
   acetyl-CoA + (S)-2,3,4,5-tetrahydrodipicolinate <-> N-acetyl-L-2-amino-6-oxopimelase + CoA  (cytosol)

11580. MNXR136517_c
   N-acetyl-L-2-amino-6-oxopimelase + L-glutamate <-> N-acetyl-(2S,6S)-2,6-diaminoheptanedioate + 2-oxoglutarate  (cytosol)

11581. MNXR101908_c
   H(+) + 3-phosphonopyruvate + N-acetyl-(2S,6S)-2,6-diaminoheptanedioate <-> L-2-acetamido-6-oxoheptanedioate + 2-amino-3-phosphonopropanoic acid  (cytosol)

11582. MNXR114196_c
   Tabtoxin biosynthesis intermediate 1 <-> L-2-acetamido-6-oxoheptanedioate  (cytosol)

11583. MNXR154424_c
   N6 Acetyl LL 2 6 diaminoheptanedioate + 2-oxoglutarate <-> L-2-acetamido-6-oxoheptanedioate + L-glutamate  (cytosol)

11584. MNXR159759_c
   N-acetyl-(2S,6S)-2,6-diaminoheptanedioate + L-glutamate <-> L-2-acetamido-6-oxoheptanedioate + 2-oxoglutarate  (cytosol)